ModelinRefCondition_dgdg180_c (bgoli/cbmpy-dev): Transport, Inner Membrane
Organism: an organism or community that the file does not name
23 reactions.
The model file names no subsystems; reactions are grouped by the subsystem or pathway that their identifiers have in BiGG, VMH, KEGG or MetaCyc, so a group may be only a fragment of its pathway.

1. Na+/glutamate symport (periplasm) (GLUt4pp)
   L-Glutamate [periplasm] + Sodium [periplasm] => L-Glutamate [cytosol] + Sodium [cytosol]

2. hydrogen transport (H2tpp)
   H2 [periplasm] <=> H2 [cytosol]

3. manganese (Mn+2) transport in via proton symport (periplasm) (MNt2pp)
   H+ [periplasm] + Mn2+ [periplasm] => H+ [cytosol] + Mn2+ [cytosol]

4. Bicarbonate transport via ABC system (periplasm) (BCT1_syn)
   ATP [cytosol] + H2O [cytosol] + Bicarbonate [periplasm] => ADP [cytosol] + H+ [cytosol] + Bicarbonate [cytosol] + Phosphate [cytosol]

5. Bicarbonate transport (Na/HCO3 cotransport periplasme) (H2CO3_NAt_syn)
   Sodium [periplasm] + Bicarbonate [periplasm] => Bicarbonate [cytosol] + Sodium [cytosol]

6. L-histidine transport via ABC system (periplasm) (HISabcpp), EC 3.6.3.21
   ATP [cytosol] + H2O [cytosol] + L-Histidine [periplasm] => ADP [cytosol] + H+ [cytosol] + Phosphate [cytosol] + L-Histidine [cytosol]

7. putrescine transport in via proton symport (PTRCt2pp)
   H+ [periplasm] + Putrescine [periplasm] => H+ [cytosol] + Putrescine [cytosol]

8. L-proline transport via ABC system (periplasm) (PROabcpp)
   ATP [cytosol] + H2O [cytosol] + L-Proline [periplasm] => ADP [cytosol] + H+ [cytosol] + Phosphate [cytosol] + L-Proline [cytosol]

9. acetate reversible transport via proton symport (periplasm) (ACt2rpp)
   H+ [periplasm] + Acetate [periplasm] <=> H+ [cytosol] + Acetate [cytosol]

10. L-alanine transport via ABC system (periplasm) (ALAabcpp)
   ATP [cytosol] + H2O [cytosol] + L-Alanine [periplasm] => ADP [cytosol] + H+ [cytosol] + Phosphate [cytosol] + L-Alanine [cytosol]

11. D-glucose transport in via proton symport (periplasm) (GLCt2pp)
   H+ [periplasm] + D-Glucose [periplasm] <=> D-Glucose [cytosol] + H+ [cytosol]

12. putrescine transport via ABC system (periplasm) (PTRCabcpp), EC 3.6.3.31
   ATP [cytosol] + H2O [cytosol] + Putrescine [periplasm] => ADP [cytosol] + H+ [cytosol] + Phosphate [cytosol] + Putrescine [cytosol]

13. L-leucine transport via ABC system (periplasm) (LEUabcpp)
   ATP [cytosol] + H2O [cytosol] + L-Leucine [periplasm] => ADP [cytosol] + H+ [cytosol] + Phosphate [cytosol] + L-Leucine [cytosol]

14. CO2 transport via diffusion ( cytosol to periplasm ) (CO2tpp)
   CO2 [cytosol] => CO2 [periplasm]

15. L-arginine transport via ABC system (periplasm) (ARGabcpp), EC 3.6.3.21
   ATP [cytosol] + H2O [cytosol] + L-Arginine [periplasm] => ADP [cytosol] + H+ [cytosol] + Phosphate [cytosol] + L-Arginine [cytosol]

16. co transport via diffusion (periplasm to cytosol) (Cotpp)
   Carbon monoxide [periplasm] <=> Carbon monoxide [cytosol]

17. L-lysine transport via ABC system (periplasm) (LYSabcpp), EC 3.6.3.21
   ATP [cytosol] + H2O [cytosol] + L-Lysine [periplasm] => ADP [cytosol] + H+ [cytosol] + Phosphate [cytosol] + L-Lysine [cytosol]

18. calcium transport via ABC system (periplasm) (CA2abcpp), EC 3.6.3, 3.6.3.8
   ATP [cytosol] + H2O [cytosol] + Calcium [periplasm] => ADP [cytosol] + H+ [cytosol] + Phosphate [cytosol] + Calcium [cytosol]

19. Nitrate transport via ABC system (periplasm) (NO3abcpp), EC 3.6.3.26
   ATP [cytosol] + H2O [cytosol] + Nitrate [periplasm] => ADP [cytosol] + H+ [cytosol] + Phosphate [cytosol] + Nitrate [cytosol]

20. spermidine transport via ABC system (periplasm) (SPMDabcpp), EC 3.6.3.31
   ATP [cytosol] + H2O [cytosol] + Spermidine [periplasm] => ADP [cytosol] + H+ [cytosol] + Phosphate [cytosol] + Spermidine [cytosol]

21. H2O transport via diffusion (periplasm) (H2Otpp)
   H2O [periplasm] <=> H2O [cytosol]

22. L-glutamine transport via ABC system (periplasm) (GLNabcpp), EC 3.6.3.21
   ATP [cytosol] + H2O [cytosol] + L-Glutamine [periplasm] => ADP [cytosol] + H+ [cytosol] + Phosphate [cytosol] + L-Glutamine [cytosol]

23. Cyanate transport via proton symport (periplasm) (CYNTt2pp)
   H+ [periplasm] + Cyanate [periplasm] => H+ [cytosol] + Cyanate [cytosol]